Valine, leucine and isoleucine degradation in Lactiplantibacillus plantarum
Subsystem of Lactobacillus plantarum strain DSM 13273 (Tjmoutinho/Lactobacillus), a genome-scale metabolic model of Lactiplantibacillus plantarum. It holds 3 reactions and 1 gene.
The model file names no subsystems; reactions are grouped by the subsystem or pathway that their identifiers have in BiGG, VMH, KEGG or MetaCyc, so a group may be only a fragment of its pathway.

1. L-Isoleucine:2-oxoglutarate aminotransferase, EC 2.6.1.42
   2-Oxoglutarate + L-Isoleucine <-> L-Glutamate + 3MOP  (cytosol)
   Genes: 1590_._166_._peg_._2895

2. L-Valine:2-oxoglutarate aminotransferase, EC 2.6.1.42, 2.6.1.6
   2-Oxoglutarate + L-Valine <-> L-Glutamate + 3-Methyl-2-oxobutanoate  (cytosol)
   Genes: 1590_._166_._peg_._2895

3. L-Leucine:2-oxoglutarate aminotransferase, EC 2.6.1.42, 2.6.1.6, 2.6.1.67
   2-Oxoglutarate + L-Leucine <-> L-Glutamate + 4MOP  (cytosol)
   Genes: 1590_._166_._peg_._2895